One subsystem of The Consensus Genome-Scale Metabolic Model of Yeast (SandraCastilloPriego/CarveFungi), a genome-scale metabolic model of Saccharomyces cerevisiae S288C: 472 reactions and 32 genes (part 1 of 4).

1. ethanolamine kinase, EC 2.7.1.32, 2.7.1.82
   ATP + ethanolamine → ADP + H+ + O-phosphoethanolamine  (cytoplasm)
   Genes: EKI1 or CKI1
   Evidence: PMID 9506987
   KEGG R01468; MetaNetX MNXR97969

2. phosphoethanolamine cytidyltransferase, EC 2.7.7.14
   CTP + H+ + O-phosphoethanolamine → CDP-ethanolamine + diphosphate  (cytoplasm)
   Genes: ECT1
   KEGG R02038; MetaNetX MNXR102498

3. glycerol-3-phosphate dehydrogenase (NAD), EC 1.1.1.8
   dihydroxyacetone phosphate + H+ + NADH → glycerol 3-phosphate + NAD  (cytoplasm)
   Genes: GPD1 or GPD2
   Evidence: PMID 8196651
   KEGG R00842; MetaNetX MNXR99876

4. glycerophosphodiester phosphodiesterase (glycerophosphocholine), EC 3.1.4.46
   H2O + sn-glycero-3-phosphocholine → choline + glycerol 3-phosphate + H+  (cytoplasm)
   Genes: GDE1
   Evidence: PMID 16141200
   KEGG R01030; MetaNetX MNXR100410

5. choline kinase, EC 2.7.1.32
   ATP + choline → ADP + choline phosphate + H+  (cytoplasm)
   Genes: CKI1
   Evidence: PMID 10329685
   KEGG R01021; MetaNetX MNXR96702

6. choline phosphate cytididyltransferase, EC 2.7.7.15
   choline phosphate + CTP + H+ → CDP-choline + diphosphate  (cytoplasm)
   Genes: PCT1
   KEGG R01890; MetaNetX MNXR96686

7. acyl dhap reductase (16:0), ER membrane, EC 1.1.1.101
   H+ + NADPH + acylglycerone phosphate (16:0) → NADP(+) + 1-acyl-sn-glycerol 3-phosphate (16:0)  (endoplasmic reticulum membrane)
   Genes: AYR1
   Evidence: PMID 22345606

8. acyl dhap reductase (16:1), ER membrane, EC 1.1.1.101
   H+ + NADPH + acylglycerone phosphate (16:1) → NADP(+) + 1-acyl-sn-glycerol 3-phosphate (16:1)  (endoplasmic reticulum membrane)
   Genes: AYR1
   Evidence: PMID 22345606

9. acyl dhap reductase (18:0), ER membrane, EC 1.1.1.101
   H+ + NADPH + acylglycerone phosphate (18:0) → NADP(+) + 1-acyl-sn-glycerol 3-phosphate (18:0)  (endoplasmic reticulum membrane)
   Genes: AYR1
   Evidence: PMID 22345606

10. acyl dhap reductase (18:1), ER membrane, EC 1.1.1.101
   H+ + NADPH + acylglycerone phosphate (18:1) → NADP(+) + 1-acyl-sn-glycerol 3-phosphate (18:1)  (endoplasmic reticulum membrane)
   Genes: AYR1
   Evidence: PMID 22345606

11. acyl dhap reductase (16:0), lipid particle, EC 1.1.1.101
   H+ + acylglycerone phosphate (16:0) + NADPH → 1-acyl-sn-glycerol 3-phosphate (16:0) + NADP(+)  (lipid particle)
   Genes: AYR1
   Evidence: PMID 22345606

12. acyl dhap reductase (16:1), lipid particle, EC 1.1.1.101
   H+ + acylglycerone phosphate (16:1) + NADPH → 1-acyl-sn-glycerol 3-phosphate (16:1) + NADP(+)  (lipid particle)
   Genes: AYR1
   Evidence: PMID 22345606

13. acyl dhap reductase (18:0), lipid particle, EC 1.1.1.101
   H+ + acylglycerone phosphate (18:0) + NADPH → 1-acyl-sn-glycerol 3-phosphate (18:0) + NADP(+)  (lipid particle)
   Genes: AYR1
   Evidence: PMID 22345606

14. acyl dhap reductase (18:1), lipid particle, EC 1.1.1.101
   H+ + acylglycerone phosphate (18:1) + NADPH → 1-acyl-sn-glycerol 3-phosphate (18:1) + NADP(+)  (lipid particle)
   Genes: AYR1
   Evidence: PMID 22345606

15. CDP-diacylglycerol synthase (1-16:0, 2-16:1), mitochondrial membrane, EC 2.7.7.41
   phosphatidate (1-16:0, 2-16:1) + CTP + H+ ⇌ diphosphate + CDP-diacylglycerol (1-16:0, 2-16:1)  (mitochondrial membrane)
   Genes: CDS1
   Evidence: PMID 22345606

16. phosphatidylglycerolphosphate synthase (1-16:0, 2-16:1), mitochondrial membrane, EC 2.7.8.5
   CDP-diacylglycerol (1-16:0, 2-16:1) + glycerol 3-phosphate → CMP + 3-(3-sn-phosphatidyl)-sn-glycerol 1-phosphate (1-16:0, 2-16:1)  (mitochondrial membrane)
   Genes: PGS1
   Evidence: PMID 22345606
   Note: model.S(1588,1228) curated (PR #222)

17. PGP phosphatase (1-16:0, 2-16:1), mitochondrial membrane, EC 3.1.3.27
   3-(3-sn-phosphatidyl)-sn-glycerol 1-phosphate (1-16:0, 2-16:1) + H2O → 2 H+ + phosphatidylglycerol (1-16:0, 2-16:1) + phosphate  (mitochondrial membrane)
   Genes: GEP4
   Evidence: PMID 22345606
   Note: model.S(1588,1234) curated (PR #222)

18. CL synthase (1-16:0, 2-16:1, 3-16:0, 4-16:1), mitochondrial membrane, EC 2.7.8.41
   CDP-diacylglycerol (1-16:0, 2-16:1) + phosphatidylglycerol (1-16:0, 2-16:1) → 2 H+ + CMP + cardiolipin (1-16:0, 2-16:1, 3-16:0, 4-16:1)  (mitochondrial membrane)
   Genes: CRD1
   Evidence: PMID 22345606
   Note: model.S(1588,1240) curated (PR #222)

19. CL (1-16:0, 2-16:1, 3-16:0, 4-16:1) phospholipase (1-position), mitochondrial membrane, EC 3.5.1.-
   H2O + cardiolipin (1-16:0, 2-16:1, 3-16:0, 4-16:1) → H+ + monolysocardiolipin (2-16:1, 3-16:0, 4-16:1) + palmitate  (mitochondrial membrane)
   Genes: CLD1
   Evidence: PMID 22345606

20. MLCL (2-16:1, 3-16:0, 4-16:1):PC (1-16:0, 2-16:1) acyltransferase, mitochondrial membrane, EC 2.3.1.23
   monolysocardiolipin (2-16:1, 3-16:0, 4-16:1) + phosphatidylcholine (1-16:0, 2-16:1) ⇌ cardiolipin (1-16:1, 2-16:1, 3-16:0, 4-16:1) + 1-acylglycerophosphocholine (16:0)  (mitochondrial membrane)
   Genes: TAZ1
   Evidence: PMID 22345606

21. CL (1-16:1, 2-16:1, 3-16:0, 4-16:1) phospholipase (3-position), mitochondrial membrane, EC 3.5.1.-
   H2O + cardiolipin (1-16:1, 2-16:1, 3-16:0, 4-16:1) → H+ + palmitate + monolysocardiolipin (1-16:1, 2-16:1, 4-16:1)  (mitochondrial membrane)
   Genes: CLD1
   Evidence: PMID 22345606

22. MLCL (1-16:1, 2-16:1, 4-16:1):PC (1-16:0, 2-16:1) acyltransferase, mitochondrial membrane, EC 2.3.1.23
   monolysocardiolipin (1-16:1, 2-16:1, 4-16:1) + phosphatidylcholine (1-16:0, 2-16:1) ⇌ cardiolipin (1-16:1, 2-16:1, 3-16:1, 4-16:1) + 1-acylglycerophosphocholine (16:0)  (mitochondrial membrane)
   Genes: TAZ1
   Evidence: PMID 22345606

23. MLCL (2-16:1, 3-16:1, 4-16:1):PC (1-16:0, 2-16:1) acyltransferase, mitochondrial membrane, EC 2.3.1.23
   monolysocardiolipin (2-16:1, 3-16:1, 4-16:1) + phosphatidylcholine (1-16:0, 2-16:1) ⇌ cardiolipin (1-16:1, 2-16:1, 3-16:1, 4-16:1) + 1-acylglycerophosphocholine (16:0)  (mitochondrial membrane)
   Genes: TAZ1
   Evidence: PMID 22345606

24. MLCL (2-16:1, 3-16:1, 4-16:1):PC (1-16:1, 2-16:1) acyltransferase, mitochondrial membrane, EC 2.3.1.23
   monolysocardiolipin (2-16:1, 3-16:1, 4-16:1) + phosphatidylcholine (1-16:1, 2-16:1) ⇌ cardiolipin (1-16:1, 2-16:1, 3-16:1, 4-16:1) + 1-acylglycerophosphocholine (16:1)  (mitochondrial membrane)
   Genes: TAZ1
   Evidence: PMID 22345606

25. MLCL (2-16:1, 3-16:1, 4-16:1):PC (1-18:0, 2-16:1) acyltransferase, mitochondrial membrane, EC 2.3.1.23
   monolysocardiolipin (2-16:1, 3-16:1, 4-16:1) + phosphatidylcholine (1-18:0, 2-16:1) ⇌ cardiolipin (1-16:1, 2-16:1, 3-16:1, 4-16:1) + 1-acylglycerophosphocholine (18:0)  (mitochondrial membrane)
   Genes: TAZ1
   Evidence: PMID 22345606

26. MLCL (2-16:1, 3-16:1, 4-16:1):PC (1-18:1, 2-16:1) acyltransferase, mitochondrial membrane, EC 2.3.1.23
   monolysocardiolipin (2-16:1, 3-16:1, 4-16:1) + phosphatidylcholine (1-18:1, 2-16:1) ⇌ cardiolipin (1-16:1, 2-16:1, 3-16:1, 4-16:1) + 1-acylglycerophosphocholine (18:1)  (mitochondrial membrane)
   Genes: TAZ1
   Evidence: PMID 22345606

27. MLCL (1-16:1, 2-16:1, 4-16:1):PC (1-16:1, 2-16:1) acyltransferase, mitochondrial membrane, EC 2.3.1.23
   monolysocardiolipin (1-16:1, 2-16:1, 4-16:1) + phosphatidylcholine (1-16:1, 2-16:1) ⇌ cardiolipin (1-16:1, 2-16:1, 3-16:1, 4-16:1) + 1-acylglycerophosphocholine (16:1)  (mitochondrial membrane)
   Genes: TAZ1
   Evidence: PMID 22345606

28. MLCL (1-16:1, 2-16:1, 4-16:1):PC (1-18:0, 2-16:1) acyltransferase, mitochondrial membrane, EC 2.3.1.23
   monolysocardiolipin (1-16:1, 2-16:1, 4-16:1) + phosphatidylcholine (1-18:0, 2-16:1) ⇌ cardiolipin (1-16:1, 2-16:1, 3-16:1, 4-16:1) + 1-acylglycerophosphocholine (18:0)  (mitochondrial membrane)
   Genes: TAZ1
   Evidence: PMID 22345606

29. MLCL (1-16:1, 2-16:1, 4-16:1):PC (1-18:1, 2-16:1) acyltransferase, mitochondrial membrane, EC 2.3.1.23
   monolysocardiolipin (1-16:1, 2-16:1, 4-16:1) + phosphatidylcholine (1-18:1, 2-16:1) ⇌ cardiolipin (1-16:1, 2-16:1, 3-16:1, 4-16:1) + 1-acylglycerophosphocholine (18:1)  (mitochondrial membrane)
   Genes: TAZ1
   Evidence: PMID 22345606

30. MLCL (2-16:1, 3-16:0, 4-16:1):PC (1-18:1, 2-16:1) acyltransferase, mitochondrial membrane, EC 2.3.1.23
   monolysocardiolipin (2-16:1, 3-16:0, 4-16:1) + phosphatidylcholine (1-18:1, 2-16:1) ⇌ cardiolipin (1-16:1, 2-16:1, 3-16:0, 4-16:1) + 1-acylglycerophosphocholine (18:1)  (mitochondrial membrane)
   Genes: TAZ1
   Evidence: PMID 22345606

31. MLCL (2-16:1, 3-16:0, 4-16:1):PC (1-16:1, 2-16:1) acyltransferase, mitochondrial membrane, EC 2.3.1.23
   monolysocardiolipin (2-16:1, 3-16:0, 4-16:1) + phosphatidylcholine (1-16:1, 2-16:1) ⇌ cardiolipin (1-16:1, 2-16:1, 3-16:0, 4-16:1) + 1-acylglycerophosphocholine (16:1)  (mitochondrial membrane)
   Genes: TAZ1
   Evidence: PMID 22345606

32. MLCL (2-16:1, 3-16:0, 4-16:1):PC (1-18:0, 2-16:1) acyltransferase, mitochondrial membrane, EC 2.3.1.23
   monolysocardiolipin (2-16:1, 3-16:0, 4-16:1) + phosphatidylcholine (1-18:0, 2-16:1) ⇌ cardiolipin (1-16:1, 2-16:1, 3-16:0, 4-16:1) + 1-acylglycerophosphocholine (18:0)  (mitochondrial membrane)
   Genes: TAZ1
   Evidence: PMID 22345606

33. MLCL (2-16:1, 3-16:0, 4-16:1):PC (1-18:0, 2-18:1) acyltransferase, mitochondrial membrane, EC 2.3.1.23
   monolysocardiolipin (2-16:1, 3-16:0, 4-16:1) + phosphatidylcholine (1-18:0, 2-18:1) ⇌ cardiolipin (1-18:1, 2-16:1, 3-16:0, 4-16:1) + 1-acylglycerophosphocholine (18:0)  (mitochondrial membrane)
   Genes: TAZ1
   Evidence: PMID 22345606

34. CL (1-18:1, 2-16:1, 3-16:0, 4-16:1) phospholipase (3-position), mitochondrial membrane, EC 3.5.1.-
   H2O + cardiolipin (1-18:1, 2-16:1, 3-16:0, 4-16:1) → H+ + palmitate + monolysocardiolipin (1-18:1, 2-16:1, 4-16:1)  (mitochondrial membrane)
   Genes: CLD1
   Evidence: PMID 22345606

35. MLCL (1-18:1, 2-16:1, 4-16:1):PC (1-16:0, 2-16:1) acyltransferase, mitochondrial membrane, EC 2.3.1.23
   monolysocardiolipin (1-18:1, 2-16:1, 4-16:1) + phosphatidylcholine (1-16:0, 2-16:1) ⇌ cardiolipin (1-18:1, 2-16:1, 3-16:1, 4-16:1) + 1-acylglycerophosphocholine (16:0)  (mitochondrial membrane)
   Genes: TAZ1
   Evidence: PMID 22345606

36. MLCL (2-16:1, 3-16:1, 4-16:1):PC (1-16:0, 2-18:1) acyltransferase, mitochondrial membrane, EC 2.3.1.23
   monolysocardiolipin (2-16:1, 3-16:1, 4-16:1) + phosphatidylcholine (1-16:0, 2-18:1) ⇌ cardiolipin (1-18:1, 2-16:1, 3-16:1, 4-16:1) + 1-acylglycerophosphocholine (16:0)  (mitochondrial membrane)
   Genes: TAZ1
   Evidence: PMID 22345606

37. MLCL (2-16:1, 3-16:1, 4-16:1):PC (1-16:1, 2-18:1) acyltransferase, mitochondrial membrane, EC 2.3.1.23
   monolysocardiolipin (2-16:1, 3-16:1, 4-16:1) + phosphatidylcholine (1-16:1, 2-18:1) ⇌ cardiolipin (1-18:1, 2-16:1, 3-16:1, 4-16:1) + 1-acylglycerophosphocholine (16:1)  (mitochondrial membrane)
   Genes: TAZ1
   Evidence: PMID 22345606

38. MLCL (2-16:1, 3-16:1, 4-16:1):PC (1-18:0, 2-18:1) acyltransferase, mitochondrial membrane, EC 2.3.1.23
   monolysocardiolipin (2-16:1, 3-16:1, 4-16:1) + phosphatidylcholine (1-18:0, 2-18:1) ⇌ cardiolipin (1-18:1, 2-16:1, 3-16:1, 4-16:1) + 1-acylglycerophosphocholine (18:0)  (mitochondrial membrane)
   Genes: TAZ1
   Evidence: PMID 22345606

39. MLCL (2-16:1, 3-16:1, 4-16:1):PC (1-18:1, 2-18:1) acyltransferase, mitochondrial membrane, EC 2.3.1.23
   monolysocardiolipin (2-16:1, 3-16:1, 4-16:1) + phosphatidylcholine (1-18:1, 2-18:1) ⇌ cardiolipin (1-18:1, 2-16:1, 3-16:1, 4-16:1) + 1-acylglycerophosphocholine (18:1)  (mitochondrial membrane)
   Genes: TAZ1
   Evidence: PMID 22345606

40. MLCL (1-18:1, 2-16:1, 4-16:1):PC (1-16:1, 2-16:1) acyltransferase, mitochondrial membrane, EC 2.3.1.23
   monolysocardiolipin (1-18:1, 2-16:1, 4-16:1) + phosphatidylcholine (1-16:1, 2-16:1) ⇌ cardiolipin (1-18:1, 2-16:1, 3-16:1, 4-16:1) + 1-acylglycerophosphocholine (16:1)  (mitochondrial membrane)
   Genes: TAZ1
   Evidence: PMID 22345606

41. MLCL (1-18:1, 2-16:1, 4-16:1):PC (1-18:0, 2-16:1) acyltransferase, mitochondrial membrane, EC 2.3.1.23
   monolysocardiolipin (1-18:1, 2-16:1, 4-16:1) + phosphatidylcholine (1-18:0, 2-16:1) ⇌ cardiolipin (1-18:1, 2-16:1, 3-16:1, 4-16:1) + 1-acylglycerophosphocholine (18:0)  (mitochondrial membrane)
   Genes: TAZ1
   Evidence: PMID 22345606

42. MLCL (1-18:1, 2-16:1, 4-16:1):PC (1-18:1, 2-16:1) acyltransferase, mitochondrial membrane, EC 2.3.1.23
   monolysocardiolipin (1-18:1, 2-16:1, 4-16:1) + phosphatidylcholine (1-18:1, 2-16:1) ⇌ cardiolipin (1-18:1, 2-16:1, 3-16:1, 4-16:1) + 1-acylglycerophosphocholine (18:1)  (mitochondrial membrane)
   Genes: TAZ1
   Evidence: PMID 22345606

43. MLCL (2-16:1, 3-16:0, 4-16:1):PC (1-18:1, 2-18:1) acyltransferase, mitochondrial membrane, EC 2.3.1.23
   monolysocardiolipin (2-16:1, 3-16:0, 4-16:1) + phosphatidylcholine (1-18:1, 2-18:1) ⇌ cardiolipin (1-18:1, 2-16:1, 3-16:0, 4-16:1) + 1-acylglycerophosphocholine (18:1)  (mitochondrial membrane)
   Genes: TAZ1
   Evidence: PMID 22345606

44. MLCL (2-16:1, 3-16:0, 4-16:1):PC (1-16:0, 2-18:1) acyltransferase, mitochondrial membrane, EC 2.3.1.23
   monolysocardiolipin (2-16:1, 3-16:0, 4-16:1) + phosphatidylcholine (1-16:0, 2-18:1) ⇌ cardiolipin (1-18:1, 2-16:1, 3-16:0, 4-16:1) + 1-acylglycerophosphocholine (16:0)  (mitochondrial membrane)
   Genes: TAZ1
   Evidence: PMID 22345606

45. MLCL (2-16:1, 3-16:0, 4-16:1):PC (1-16:1, 2-18:1) acyltransferase, mitochondrial membrane, EC 2.3.1.23
   monolysocardiolipin (2-16:1, 3-16:0, 4-16:1) + phosphatidylcholine (1-16:1, 2-18:1) ⇌ cardiolipin (1-18:1, 2-16:1, 3-16:0, 4-16:1) + 1-acylglycerophosphocholine (16:1)  (mitochondrial membrane)
   Genes: TAZ1
   Evidence: PMID 22345606

46. MLCL (2-16:1, 3-18:0, 4-16:1):PC (1-16:1, 2-16:1) acyltransferase, mitochondrial membrane, EC 2.3.1.23
   monolysocardiolipin (2-16:1, 3-18:0, 4-16:1) + phosphatidylcholine (1-16:1, 2-16:1) ⇌ cardiolipin (1-16:1, 2-16:1, 3-18:0, 4-16:1) + 1-acylglycerophosphocholine (16:1)  (mitochondrial membrane)
   Genes: TAZ1
   Evidence: PMID 22345606

47. CL (1-16:1, 2-16:1, 3-18:0, 4-16:1) phospholipase (3-position), mitochondrial membrane, EC 3.5.1.-
   H2O + cardiolipin (1-16:1, 2-16:1, 3-18:0, 4-16:1) → H+ + stearate + monolysocardiolipin (1-16:1, 2-16:1, 4-16:1)  (mitochondrial membrane)
   Genes: CLD1
   Evidence: PMID 22345606

48. MLCL (1-16:1, 2-16:1, 4-16:1):PC (1-16:0, 2-18:1) acyltransferase, mitochondrial membrane, EC 2.3.1.23
   monolysocardiolipin (1-16:1, 2-16:1, 4-16:1) + phosphatidylcholine (1-16:0, 2-18:1) ⇌ cardiolipin (1-16:1, 2-16:1, 3-18:1, 4-16:1) + 1-acylglycerophosphocholine (16:0)  (mitochondrial membrane)
   Genes: TAZ1
   Evidence: PMID 22345606

49. MLCL (2-16:1, 3-18:1, 4-16:1):PC (1-16:0, 2-16:1) acyltransferase, mitochondrial membrane, EC 2.3.1.23
   monolysocardiolipin (2-16:1, 3-18:1, 4-16:1) + phosphatidylcholine (1-16:0, 2-16:1) ⇌ cardiolipin (1-16:1, 2-16:1, 3-18:1, 4-16:1) + 1-acylglycerophosphocholine (16:0)  (mitochondrial membrane)
   Genes: TAZ1
   Evidence: PMID 22345606

50. MLCL (2-16:1, 3-18:1, 4-16:1):PC (1-16:1, 2-16:1) acyltransferase, mitochondrial membrane, EC 2.3.1.23
   monolysocardiolipin (2-16:1, 3-18:1, 4-16:1) + phosphatidylcholine (1-16:1, 2-16:1) ⇌ cardiolipin (1-16:1, 2-16:1, 3-18:1, 4-16:1) + 1-acylglycerophosphocholine (16:1)  (mitochondrial membrane)
   Genes: TAZ1
   Evidence: PMID 22345606

51. MLCL (2-16:1, 3-18:1, 4-16:1):PC (1-18:0, 2-16:1) acyltransferase, mitochondrial membrane, EC 2.3.1.23
   monolysocardiolipin (2-16:1, 3-18:1, 4-16:1) + phosphatidylcholine (1-18:0, 2-16:1) ⇌ cardiolipin (1-16:1, 2-16:1, 3-18:1, 4-16:1) + 1-acylglycerophosphocholine (18:0)  (mitochondrial membrane)
   Genes: TAZ1
   Evidence: PMID 22345606

52. MLCL (2-16:1, 3-18:1, 4-16:1):PC (1-18:1, 2-16:1) acyltransferase, mitochondrial membrane, EC 2.3.1.23
   monolysocardiolipin (2-16:1, 3-18:1, 4-16:1) + phosphatidylcholine (1-18:1, 2-16:1) ⇌ cardiolipin (1-16:1, 2-16:1, 3-18:1, 4-16:1) + 1-acylglycerophosphocholine (18:1)  (mitochondrial membrane)
   Genes: TAZ1
   Evidence: PMID 22345606

53. MLCL (1-16:1, 2-16:1, 4-16:1):PC (1-16:1, 2-18:1) acyltransferase, mitochondrial membrane, EC 2.3.1.23
   monolysocardiolipin (1-16:1, 2-16:1, 4-16:1) + phosphatidylcholine (1-16:1, 2-18:1) ⇌ cardiolipin (1-16:1, 2-16:1, 3-18:1, 4-16:1) + 1-acylglycerophosphocholine (16:1)  (mitochondrial membrane)
   Genes: TAZ1
   Evidence: PMID 22345606

54. MLCL (1-16:1, 2-16:1, 4-16:1):PC (1-18:0, 2-18:1) acyltransferase, mitochondrial membrane, EC 2.3.1.23
   monolysocardiolipin (1-16:1, 2-16:1, 4-16:1) + phosphatidylcholine (1-18:0, 2-18:1) ⇌ cardiolipin (1-16:1, 2-16:1, 3-18:1, 4-16:1) + 1-acylglycerophosphocholine (18:0)  (mitochondrial membrane)
   Genes: TAZ1
   Evidence: PMID 22345606

55. MLCL (1-16:1, 2-16:1, 4-16:1):PC (1-18:1, 2-18:1) acyltransferase, mitochondrial membrane, EC 2.3.1.23
   monolysocardiolipin (1-16:1, 2-16:1, 4-16:1) + phosphatidylcholine (1-18:1, 2-18:1) ⇌ cardiolipin (1-16:1, 2-16:1, 3-18:1, 4-16:1) + 1-acylglycerophosphocholine (18:1)  (mitochondrial membrane)
   Genes: TAZ1
   Evidence: PMID 22345606

56. MLCL (2-16:1, 3-18:0, 4-16:1):PC (1-18:1, 2-16:1) acyltransferase, mitochondrial membrane, EC 2.3.1.23
   monolysocardiolipin (2-16:1, 3-18:0, 4-16:1) + phosphatidylcholine (1-18:1, 2-16:1) ⇌ cardiolipin (1-16:1, 2-16:1, 3-18:0, 4-16:1) + 1-acylglycerophosphocholine (18:1)  (mitochondrial membrane)
   Genes: TAZ1
   Evidence: PMID 22345606

57. MLCL (2-16:1, 3-18:0, 4-16:1):PC (1-16:0, 2-16:1) acyltransferase, mitochondrial membrane, EC 2.3.1.23
   monolysocardiolipin (2-16:1, 3-18:0, 4-16:1) + phosphatidylcholine (1-16:0, 2-16:1) ⇌ cardiolipin (1-16:1, 2-16:1, 3-18:0, 4-16:1) + 1-acylglycerophosphocholine (16:0)  (mitochondrial membrane)
   Genes: TAZ1
   Evidence: PMID 22345606

58. MLCL (2-16:1, 3-18:0, 4-16:1):PC (1-18:0, 2-16:1) acyltransferase, mitochondrial membrane, EC 2.3.1.23
   monolysocardiolipin (2-16:1, 3-18:0, 4-16:1) + phosphatidylcholine (1-18:0, 2-16:1) ⇌ cardiolipin (1-16:1, 2-16:1, 3-18:0, 4-16:1) + 1-acylglycerophosphocholine (18:0)  (mitochondrial membrane)
   Genes: TAZ1
   Evidence: PMID 22345606

59. MLCL (2-16:1, 3-18:0, 4-16:1):PC (1-18:0, 2-18:1) acyltransferase, mitochondrial membrane, EC 2.3.1.23
   monolysocardiolipin (2-16:1, 3-18:0, 4-16:1) + phosphatidylcholine (1-18:0, 2-18:1) ⇌ cardiolipin (1-18:1, 2-16:1, 3-18:0, 4-16:1) + 1-acylglycerophosphocholine (18:0)  (mitochondrial membrane)
   Genes: TAZ1
   Evidence: PMID 22345606

60. CL (1-18:1, 2-16:1, 3-18:0, 4-16:1) phospholipase (3-position), mitochondrial membrane, EC 3.5.1.-
   H2O + cardiolipin (1-18:1, 2-16:1, 3-18:0, 4-16:1) → H+ + stearate + monolysocardiolipin (1-18:1, 2-16:1, 4-16:1)  (mitochondrial membrane)
   Genes: CLD1
   Evidence: PMID 22345606

61. MLCL (1-18:1, 2-16:1, 4-16:1):PC (1-16:0, 2-18:1) acyltransferase, mitochondrial membrane, EC 2.3.1.23
   monolysocardiolipin (1-18:1, 2-16:1, 4-16:1) + phosphatidylcholine (1-16:0, 2-18:1) ⇌ cardiolipin (1-18:1, 2-16:1, 3-18:1, 4-16:1) + 1-acylglycerophosphocholine (16:0)  (mitochondrial membrane)
   Genes: TAZ1
   Evidence: PMID 22345606

62. MLCL (2-16:1, 3-18:1, 4-16:1):PC (1-16:0, 2-18:1) acyltransferase, mitochondrial membrane, EC 2.3.1.23
   monolysocardiolipin (2-16:1, 3-18:1, 4-16:1) + phosphatidylcholine (1-16:0, 2-18:1) ⇌ cardiolipin (1-18:1, 2-16:1, 3-18:1, 4-16:1) + 1-acylglycerophosphocholine (16:0)  (mitochondrial membrane)
   Genes: TAZ1
   Evidence: PMID 22345606

63. MLCL (2-16:1, 3-18:1, 4-16:1):PC (1-16:1, 2-18:1) acyltransferase, mitochondrial membrane, EC 2.3.1.23
   monolysocardiolipin (2-16:1, 3-18:1, 4-16:1) + phosphatidylcholine (1-16:1, 2-18:1) ⇌ cardiolipin (1-18:1, 2-16:1, 3-18:1, 4-16:1) + 1-acylglycerophosphocholine (16:1)  (mitochondrial membrane)
   Genes: TAZ1
   Evidence: PMID 22345606

64. MLCL (2-16:1, 3-18:1, 4-16:1):PC (1-18:0, 2-18:1) acyltransferase, mitochondrial membrane, EC 2.3.1.23
   monolysocardiolipin (2-16:1, 3-18:1, 4-16:1) + phosphatidylcholine (1-18:0, 2-18:1) ⇌ cardiolipin (1-18:1, 2-16:1, 3-18:1, 4-16:1) + 1-acylglycerophosphocholine (18:0)  (mitochondrial membrane)
   Genes: TAZ1
   Evidence: PMID 22345606

65. MLCL (2-16:1, 3-18:1, 4-16:1):PC (1-18:1, 2-18:1) acyltransferase, mitochondrial membrane, EC 2.3.1.23
   monolysocardiolipin (2-16:1, 3-18:1, 4-16:1) + phosphatidylcholine (1-18:1, 2-18:1) ⇌ cardiolipin (1-18:1, 2-16:1, 3-18:1, 4-16:1) + 1-acylglycerophosphocholine (18:1)  (mitochondrial membrane)
   Genes: TAZ1
   Evidence: PMID 22345606

66. MLCL (1-18:1, 2-16:1, 4-16:1):PC (1-16:1, 2-18:1) acyltransferase, mitochondrial membrane, EC 2.3.1.23
   monolysocardiolipin (1-18:1, 2-16:1, 4-16:1) + phosphatidylcholine (1-16:1, 2-18:1) ⇌ cardiolipin (1-18:1, 2-16:1, 3-18:1, 4-16:1) + 1-acylglycerophosphocholine (16:1)  (mitochondrial membrane)
   Genes: TAZ1
   Evidence: PMID 22345606

67. MLCL (1-18:1, 2-16:1, 4-16:1):PC (1-18:0, 2-18:1) acyltransferase, mitochondrial membrane, EC 2.3.1.23
   monolysocardiolipin (1-18:1, 2-16:1, 4-16:1) + phosphatidylcholine (1-18:0, 2-18:1) ⇌ cardiolipin (1-18:1, 2-16:1, 3-18:1, 4-16:1) + 1-acylglycerophosphocholine (18:0)  (mitochondrial membrane)
   Genes: TAZ1
   Evidence: PMID 22345606

68. MLCL (1-18:1, 2-16:1, 4-16:1):PC (1-18:1, 2-18:1) acyltransferase, mitochondrial membrane, EC 2.3.1.23
   monolysocardiolipin (1-18:1, 2-16:1, 4-16:1) + phosphatidylcholine (1-18:1, 2-18:1) ⇌ cardiolipin (1-18:1, 2-16:1, 3-18:1, 4-16:1) + 1-acylglycerophosphocholine (18:1)  (mitochondrial membrane)
   Genes: TAZ1
   Evidence: PMID 22345606

69. MLCL (2-16:1, 3-18:0, 4-16:1):PC (1-18:1, 2-18:1) acyltransferase, mitochondrial membrane, EC 2.3.1.23
   monolysocardiolipin (2-16:1, 3-18:0, 4-16:1) + phosphatidylcholine (1-18:1, 2-18:1) ⇌ cardiolipin (1-18:1, 2-16:1, 3-18:0, 4-16:1) + 1-acylglycerophosphocholine (18:1)  (mitochondrial membrane)
   Genes: TAZ1
   Evidence: PMID 22345606

70. MLCL (2-16:1, 3-18:0, 4-16:1):PC (1-16:0, 2-18:1) acyltransferase, mitochondrial membrane, EC 2.3.1.23
   monolysocardiolipin (2-16:1, 3-18:0, 4-16:1) + phosphatidylcholine (1-16:0, 2-18:1) ⇌ cardiolipin (1-18:1, 2-16:1, 3-18:0, 4-16:1) + 1-acylglycerophosphocholine (16:0)  (mitochondrial membrane)
   Genes: TAZ1
   Evidence: PMID 22345606

71. MLCL (2-16:1, 3-18:0, 4-16:1):PC (1-16:1, 2-18:1) acyltransferase, mitochondrial membrane, EC 2.3.1.23
   monolysocardiolipin (2-16:1, 3-18:0, 4-16:1) + phosphatidylcholine (1-16:1, 2-18:1) ⇌ cardiolipin (1-18:1, 2-16:1, 3-18:0, 4-16:1) + 1-acylglycerophosphocholine (16:1)  (mitochondrial membrane)
   Genes: TAZ1
   Evidence: PMID 22345606

72. MLCL (2-16:1, 3-16:0, 4-18:1):PC (1-16:1, 2-16:1) acyltransferase, mitochondrial membrane, EC 2.3.1.23
   monolysocardiolipin (2-16:1, 3-16:0, 4-18:1) + phosphatidylcholine (1-16:1, 2-16:1) ⇌ cardiolipin (1-16:1, 2-16:1, 3-16:0, 4-18:1) + 1-acylglycerophosphocholine (16:1)  (mitochondrial membrane)
   Genes: TAZ1
   Evidence: PMID 22345606

73. CL (1-16:1, 2-16:1, 3-16:0, 4-18:1) phospholipase (3-position), mitochondrial membrane, EC 3.5.1.-
   H2O + cardiolipin (1-16:1, 2-16:1, 3-16:0, 4-18:1) → H+ + palmitate + monolysocardiolipin (1-16:1, 2-16:1, 4-18:1)  (mitochondrial membrane)
   Genes: CLD1
   Evidence: PMID 22345606

74. MLCL (1-16:1, 2-16:1, 4-18:1):PC (1-16:0, 2-16:1) acyltransferase, mitochondrial membrane, EC 2.3.1.23
   monolysocardiolipin (1-16:1, 2-16:1, 4-18:1) + phosphatidylcholine (1-16:0, 2-16:1) ⇌ cardiolipin (1-16:1, 2-16:1, 3-16:1, 4-18:1) + 1-acylglycerophosphocholine (16:0)  (mitochondrial membrane)
   Genes: TAZ1
   Evidence: PMID 22345606

75. MLCL (2-16:1, 3-16:1, 4-18:1):PC (1-16:0, 2-16:1) acyltransferase, mitochondrial membrane, EC 2.3.1.23
   monolysocardiolipin (2-16:1, 3-16:1, 4-18:1) + phosphatidylcholine (1-16:0, 2-16:1) ⇌ cardiolipin (1-16:1, 2-16:1, 3-16:1, 4-18:1) + 1-acylglycerophosphocholine (16:0)  (mitochondrial membrane)
   Genes: TAZ1
   Evidence: PMID 22345606

76. MLCL (2-16:1, 3-16:1, 4-18:1):PC (1-16:1, 2-16:1) acyltransferase, mitochondrial membrane, EC 2.3.1.23
   monolysocardiolipin (2-16:1, 3-16:1, 4-18:1) + phosphatidylcholine (1-16:1, 2-16:1) ⇌ cardiolipin (1-16:1, 2-16:1, 3-16:1, 4-18:1) + 1-acylglycerophosphocholine (16:1)  (mitochondrial membrane)
   Genes: TAZ1
   Evidence: PMID 22345606

77. MLCL (2-16:1, 3-16:1, 4-18:1):PC (1-18:0, 2-16:1) acyltransferase, mitochondrial membrane, EC 2.3.1.23
   monolysocardiolipin (2-16:1, 3-16:1, 4-18:1) + phosphatidylcholine (1-18:0, 2-16:1) ⇌ cardiolipin (1-16:1, 2-16:1, 3-16:1, 4-18:1) + 1-acylglycerophosphocholine (18:0)  (mitochondrial membrane)
   Genes: TAZ1
   Evidence: PMID 22345606

78. MLCL (2-16:1, 3-16:1, 4-18:1):PC (1-18:1, 2-16:1) acyltransferase, mitochondrial membrane, EC 2.3.1.23
   monolysocardiolipin (2-16:1, 3-16:1, 4-18:1) + phosphatidylcholine (1-18:1, 2-16:1) ⇌ cardiolipin (1-16:1, 2-16:1, 3-16:1, 4-18:1) + 1-acylglycerophosphocholine (18:1)  (mitochondrial membrane)
   Genes: TAZ1
   Evidence: PMID 22345606

79. MLCL (1-16:1, 2-16:1, 4-18:1):PC (1-16:1, 2-16:1) acyltransferase, mitochondrial membrane, EC 2.3.1.23
   monolysocardiolipin (1-16:1, 2-16:1, 4-18:1) + phosphatidylcholine (1-16:1, 2-16:1) ⇌ cardiolipin (1-16:1, 2-16:1, 3-16:1, 4-18:1) + 1-acylglycerophosphocholine (16:1)  (mitochondrial membrane)
   Genes: TAZ1
   Evidence: PMID 22345606

80. MLCL (1-16:1, 2-16:1, 4-18:1):PC (1-18:0, 2-16:1) acyltransferase, mitochondrial membrane, EC 2.3.1.23
   monolysocardiolipin (1-16:1, 2-16:1, 4-18:1) + phosphatidylcholine (1-18:0, 2-16:1) ⇌ cardiolipin (1-16:1, 2-16:1, 3-16:1, 4-18:1) + 1-acylglycerophosphocholine (18:0)  (mitochondrial membrane)
   Genes: TAZ1
   Evidence: PMID 22345606

81. MLCL (1-16:1, 2-16:1, 4-18:1):PC (1-18:1, 2-16:1) acyltransferase, mitochondrial membrane, EC 2.3.1.23
   monolysocardiolipin (1-16:1, 2-16:1, 4-18:1) + phosphatidylcholine (1-18:1, 2-16:1) ⇌ cardiolipin (1-16:1, 2-16:1, 3-16:1, 4-18:1) + 1-acylglycerophosphocholine (18:1)  (mitochondrial membrane)
   Genes: TAZ1
   Evidence: PMID 22345606

82. MLCL (2-16:1, 3-16:0, 4-18:1):PC (1-18:1, 2-16:1) acyltransferase, mitochondrial membrane, EC 2.3.1.23
   monolysocardiolipin (2-16:1, 3-16:0, 4-18:1) + phosphatidylcholine (1-18:1, 2-16:1) ⇌ cardiolipin (1-16:1, 2-16:1, 3-16:0, 4-18:1) + 1-acylglycerophosphocholine (18:1)  (mitochondrial membrane)
   Genes: TAZ1
   Evidence: PMID 22345606

83. MLCL (2-16:1, 3-16:0, 4-18:1):PC (1-16:0, 2-16:1) acyltransferase, mitochondrial membrane, EC 2.3.1.23
   monolysocardiolipin (2-16:1, 3-16:0, 4-18:1) + phosphatidylcholine (1-16:0, 2-16:1) ⇌ cardiolipin (1-16:1, 2-16:1, 3-16:0, 4-18:1) + 1-acylglycerophosphocholine (16:0)  (mitochondrial membrane)
   Genes: TAZ1
   Evidence: PMID 22345606

84. MLCL (2-16:1, 3-16:0, 4-18:1):PC (1-18:0, 2-16:1) acyltransferase, mitochondrial membrane, EC 2.3.1.23
   monolysocardiolipin (2-16:1, 3-16:0, 4-18:1) + phosphatidylcholine (1-18:0, 2-16:1) ⇌ cardiolipin (1-16:1, 2-16:1, 3-16:0, 4-18:1) + 1-acylglycerophosphocholine (18:0)  (mitochondrial membrane)
   Genes: TAZ1
   Evidence: PMID 22345606

85. MLCL (2-16:1, 3-16:0, 4-18:1):PC (1-18:0, 2-18:1) acyltransferase, mitochondrial membrane, EC 2.3.1.23
   monolysocardiolipin (2-16:1, 3-16:0, 4-18:1) + phosphatidylcholine (1-18:0, 2-18:1) ⇌ cardiolipin (1-18:1, 2-16:1, 3-16:0, 4-18:1) + 1-acylglycerophosphocholine (18:0)  (mitochondrial membrane)
   Genes: TAZ1
   Evidence: PMID 22345606

86. CL (1-18:1, 2-16:1, 3-16:0, 4-18:1) phospholipase (3-position), mitochondrial membrane, EC 3.5.1.-
   H2O + cardiolipin (1-18:1, 2-16:1, 3-16:0, 4-18:1) → H+ + palmitate + monolysocardiolipin (1-18:1, 2-16:1, 4-18:1)  (mitochondrial membrane)
   Genes: CLD1
   Evidence: PMID 22345606

87. MLCL (1-18:1, 2-16:1, 4-18:1):PC (1-16:0, 2-16:1) acyltransferase, mitochondrial membrane, EC 2.3.1.23
   monolysocardiolipin (1-18:1, 2-16:1, 4-18:1) + phosphatidylcholine (1-16:0, 2-16:1) ⇌ cardiolipin (1-18:1, 2-16:1, 3-16:1, 4-18:1) + 1-acylglycerophosphocholine (16:0)  (mitochondrial membrane)
   Genes: TAZ1
   Evidence: PMID 22345606

88. MLCL (2-16:1, 3-16:1, 4-18:1):PC (1-16:0, 2-18:1) acyltransferase, mitochondrial membrane, EC 2.3.1.23
   monolysocardiolipin (2-16:1, 3-16:1, 4-18:1) + phosphatidylcholine (1-16:0, 2-18:1) ⇌ cardiolipin (1-18:1, 2-16:1, 3-16:1, 4-18:1) + 1-acylglycerophosphocholine (16:0)  (mitochondrial membrane)
   Genes: TAZ1
   Evidence: PMID 22345606

89. MLCL (2-16:1, 3-16:1, 4-18:1):PC (1-16:1, 2-18:1) acyltransferase, mitochondrial membrane, EC 2.3.1.23
   monolysocardiolipin (2-16:1, 3-16:1, 4-18:1) + phosphatidylcholine (1-16:1, 2-18:1) ⇌ cardiolipin (1-18:1, 2-16:1, 3-16:1, 4-18:1) + 1-acylglycerophosphocholine (16:1)  (mitochondrial membrane)
   Genes: TAZ1
   Evidence: PMID 22345606

90. MLCL (2-16:1, 3-16:1, 4-18:1):PC (1-18:0, 2-18:1) acyltransferase, mitochondrial membrane, EC 2.3.1.23
   monolysocardiolipin (2-16:1, 3-16:1, 4-18:1) + phosphatidylcholine (1-18:0, 2-18:1) ⇌ cardiolipin (1-18:1, 2-16:1, 3-16:1, 4-18:1) + 1-acylglycerophosphocholine (18:0)  (mitochondrial membrane)
   Genes: TAZ1
   Evidence: PMID 22345606

91. MLCL (2-16:1, 3-16:1, 4-18:1):PC (1-18:1, 2-18:1) acyltransferase, mitochondrial membrane, EC 2.3.1.23
   monolysocardiolipin (2-16:1, 3-16:1, 4-18:1) + phosphatidylcholine (1-18:1, 2-18:1) ⇌ cardiolipin (1-18:1, 2-16:1, 3-16:1, 4-18:1) + 1-acylglycerophosphocholine (18:1)  (mitochondrial membrane)
   Genes: TAZ1
   Evidence: PMID 22345606

92. MLCL (1-18:1, 2-16:1, 4-18:1):PC (1-16:1, 2-16:1) acyltransferase, mitochondrial membrane, EC 2.3.1.23
   monolysocardiolipin (1-18:1, 2-16:1, 4-18:1) + phosphatidylcholine (1-16:1, 2-16:1) ⇌ cardiolipin (1-18:1, 2-16:1, 3-16:1, 4-18:1) + 1-acylglycerophosphocholine (16:1)  (mitochondrial membrane)
   Genes: TAZ1
   Evidence: PMID 22345606

93. MLCL (1-18:1, 2-16:1, 4-18:1):PC (1-18:0, 2-16:1) acyltransferase, mitochondrial membrane, EC 2.3.1.23
   monolysocardiolipin (1-18:1, 2-16:1, 4-18:1) + phosphatidylcholine (1-18:0, 2-16:1) ⇌ cardiolipin (1-18:1, 2-16:1, 3-16:1, 4-18:1) + 1-acylglycerophosphocholine (18:0)  (mitochondrial membrane)
   Genes: TAZ1
   Evidence: PMID 22345606

94. MLCL (1-18:1, 2-16:1, 4-18:1):PC (1-18:1, 2-16:1) acyltransferase, mitochondrial membrane, EC 2.3.1.23
   monolysocardiolipin (1-18:1, 2-16:1, 4-18:1) + phosphatidylcholine (1-18:1, 2-16:1) ⇌ cardiolipin (1-18:1, 2-16:1, 3-16:1, 4-18:1) + 1-acylglycerophosphocholine (18:1)  (mitochondrial membrane)
   Genes: TAZ1
   Evidence: PMID 22345606

95. MLCL (2-16:1, 3-16:0, 4-18:1):PC (1-18:1, 2-18:1) acyltransferase, mitochondrial membrane, EC 2.3.1.23
   monolysocardiolipin (2-16:1, 3-16:0, 4-18:1) + phosphatidylcholine (1-18:1, 2-18:1) ⇌ cardiolipin (1-18:1, 2-16:1, 3-16:0, 4-18:1) + 1-acylglycerophosphocholine (18:1)  (mitochondrial membrane)
   Genes: TAZ1
   Evidence: PMID 22345606

96. MLCL (2-16:1, 3-16:0, 4-18:1):PC (1-16:0, 2-18:1) acyltransferase, mitochondrial membrane, EC 2.3.1.23
   monolysocardiolipin (2-16:1, 3-16:0, 4-18:1) + phosphatidylcholine (1-16:0, 2-18:1) ⇌ cardiolipin (1-18:1, 2-16:1, 3-16:0, 4-18:1) + 1-acylglycerophosphocholine (16:0)  (mitochondrial membrane)
   Genes: TAZ1
   Evidence: PMID 22345606

97. MLCL (2-16:1, 3-16:0, 4-18:1):PC (1-16:1, 2-18:1) acyltransferase, mitochondrial membrane, EC 2.3.1.23
   monolysocardiolipin (2-16:1, 3-16:0, 4-18:1) + phosphatidylcholine (1-16:1, 2-18:1) ⇌ cardiolipin (1-18:1, 2-16:1, 3-16:0, 4-18:1) + 1-acylglycerophosphocholine (16:1)  (mitochondrial membrane)
   Genes: TAZ1
   Evidence: PMID 22345606

98. MLCL (2-18:1, 3-16:0, 4-16:1):PC (1-16:1, 2-16:1) acyltransferase, mitochondrial membrane, EC 2.3.1.23
   monolysocardiolipin (2-18:1, 3-16:0, 4-16:1) + phosphatidylcholine (1-16:1, 2-16:1) ⇌ cardiolipin (1-16:1, 2-18:1, 3-16:0, 4-16:1) + 1-acylglycerophosphocholine (16:1)  (mitochondrial membrane)
   Genes: TAZ1
   Evidence: PMID 22345606

99. CL (1-16:1, 2-18:1, 3-16:0, 4-16:1) phospholipase (3-position), mitochondrial membrane, EC 3.5.1.-
   H2O + cardiolipin (1-16:1, 2-18:1, 3-16:0, 4-16:1) → H+ + palmitate + monolysocardiolipin (1-16:1, 2-18:1, 4-16:1)  (mitochondrial membrane)
   Genes: CLD1
   Evidence: PMID 22345606

100. MLCL (1-16:1, 2-18:1, 4-16:1):PC (1-16:0, 2-16:1) acyltransferase, mitochondrial membrane, EC 2.3.1.23
   monolysocardiolipin (1-16:1, 2-18:1, 4-16:1) + phosphatidylcholine (1-16:0, 2-16:1) ⇌ cardiolipin (1-16:1, 2-18:1, 3-16:1, 4-16:1) + 1-acylglycerophosphocholine (16:0)  (mitochondrial membrane)
   Genes: TAZ1
   Evidence: PMID 22345606

101. MLCL (2-18:1, 3-16:1, 4-16:1):PC (1-16:0, 2-16:1) acyltransferase, mitochondrial membrane, EC 2.3.1.23
   monolysocardiolipin (2-18:1, 3-16:1, 4-16:1) + phosphatidylcholine (1-16:0, 2-16:1) ⇌ cardiolipin (1-16:1, 2-18:1, 3-16:1, 4-16:1) + 1-acylglycerophosphocholine (16:0)  (mitochondrial membrane)
   Genes: TAZ1
   Evidence: PMID 22345606

102. MLCL (2-18:1, 3-16:1, 4-16:1):PC (1-16:1, 2-16:1) acyltransferase, mitochondrial membrane, EC 2.3.1.23
   monolysocardiolipin (2-18:1, 3-16:1, 4-16:1) + phosphatidylcholine (1-16:1, 2-16:1) ⇌ cardiolipin (1-16:1, 2-18:1, 3-16:1, 4-16:1) + 1-acylglycerophosphocholine (16:1)  (mitochondrial membrane)
   Genes: TAZ1
   Evidence: PMID 22345606

103. MLCL (2-18:1, 3-16:1, 4-16:1):PC (1-18:0, 2-16:1) acyltransferase, mitochondrial membrane, EC 2.3.1.23
   monolysocardiolipin (2-18:1, 3-16:1, 4-16:1) + phosphatidylcholine (1-18:0, 2-16:1) ⇌ cardiolipin (1-16:1, 2-18:1, 3-16:1, 4-16:1) + 1-acylglycerophosphocholine (18:0)  (mitochondrial membrane)
   Genes: TAZ1
   Evidence: PMID 22345606

104. MLCL (2-18:1, 3-16:1, 4-16:1):PC (1-18:1, 2-16:1) acyltransferase, mitochondrial membrane, EC 2.3.1.23
   monolysocardiolipin (2-18:1, 3-16:1, 4-16:1) + phosphatidylcholine (1-18:1, 2-16:1) ⇌ cardiolipin (1-16:1, 2-18:1, 3-16:1, 4-16:1) + 1-acylglycerophosphocholine (18:1)  (mitochondrial membrane)
   Genes: TAZ1
   Evidence: PMID 22345606

105. MLCL (1-16:1, 2-18:1, 4-16:1):PC (1-16:1, 2-16:1) acyltransferase, mitochondrial membrane, EC 2.3.1.23
   monolysocardiolipin (1-16:1, 2-18:1, 4-16:1) + phosphatidylcholine (1-16:1, 2-16:1) ⇌ cardiolipin (1-16:1, 2-18:1, 3-16:1, 4-16:1) + 1-acylglycerophosphocholine (16:1)  (mitochondrial membrane)
   Genes: TAZ1
   Evidence: PMID 22345606

106. MLCL (1-16:1, 2-18:1, 4-16:1):PC (1-18:0, 2-16:1) acyltransferase, mitochondrial membrane, EC 2.3.1.23
   monolysocardiolipin (1-16:1, 2-18:1, 4-16:1) + phosphatidylcholine (1-18:0, 2-16:1) ⇌ cardiolipin (1-16:1, 2-18:1, 3-16:1, 4-16:1) + 1-acylglycerophosphocholine (18:0)  (mitochondrial membrane)
   Genes: TAZ1
   Evidence: PMID 22345606

107. MLCL (1-16:1, 2-18:1, 4-16:1):PC (1-18:1, 2-16:1) acyltransferase, mitochondrial membrane, EC 2.3.1.23
   monolysocardiolipin (1-16:1, 2-18:1, 4-16:1) + phosphatidylcholine (1-18:1, 2-16:1) ⇌ cardiolipin (1-16:1, 2-18:1, 3-16:1, 4-16:1) + 1-acylglycerophosphocholine (18:1)  (mitochondrial membrane)
   Genes: TAZ1
   Evidence: PMID 22345606

108. MLCL (2-18:1, 3-16:0, 4-16:1):PC (1-18:1, 2-16:1) acyltransferase, mitochondrial membrane, EC 2.3.1.23
   monolysocardiolipin (2-18:1, 3-16:0, 4-16:1) + phosphatidylcholine (1-18:1, 2-16:1) ⇌ cardiolipin (1-16:1, 2-18:1, 3-16:0, 4-16:1) + 1-acylglycerophosphocholine (18:1)  (mitochondrial membrane)
   Genes: TAZ1
   Evidence: PMID 22345606

109. MLCL (2-18:1, 3-16:0, 4-16:1):PC (1-16:0, 2-16:1) acyltransferase, mitochondrial membrane, EC 2.3.1.23
   monolysocardiolipin (2-18:1, 3-16:0, 4-16:1) + phosphatidylcholine (1-16:0, 2-16:1) ⇌ cardiolipin (1-16:1, 2-18:1, 3-16:0, 4-16:1) + 1-acylglycerophosphocholine (16:0)  (mitochondrial membrane)
   Genes: TAZ1
   Evidence: PMID 22345606

110. MLCL (2-18:1, 3-16:0, 4-16:1):PC (1-18:0, 2-16:1) acyltransferase, mitochondrial membrane, EC 2.3.1.23
   monolysocardiolipin (2-18:1, 3-16:0, 4-16:1) + phosphatidylcholine (1-18:0, 2-16:1) ⇌ cardiolipin (1-16:1, 2-18:1, 3-16:0, 4-16:1) + 1-acylglycerophosphocholine (18:0)  (mitochondrial membrane)
   Genes: TAZ1
   Evidence: PMID 22345606

111. MLCL (2-18:1, 3-16:0, 4-16:1):PC (1-18:0, 2-18:1) acyltransferase, mitochondrial membrane, EC 2.3.1.23
   monolysocardiolipin (2-18:1, 3-16:0, 4-16:1) + phosphatidylcholine (1-18:0, 2-18:1) ⇌ 1-acylglycerophosphocholine (18:0) + cardiolipin (1-18:1, 2-18:1, 3-16:0, 4-16:1)  (mitochondrial membrane)
   Genes: TAZ1
   Evidence: PMID 22345606

112. MLCL (2-18:1, 3-16:1, 4-16:1):PC (1-18:0, 2-18:1) acyltransferase, mitochondrial membrane, EC 2.3.1.23
   monolysocardiolipin (2-18:1, 3-16:1, 4-16:1) + phosphatidylcholine (1-18:0, 2-18:1) ⇌ 1-acylglycerophosphocholine (18:0) + cardiolipin (1-18:1, 2-18:1, 3-16:1, 4-16:1)  (mitochondrial membrane)
   Genes: TAZ1
   Evidence: PMID 22345606

Subsystem: Glycerophospholipid metabolism